Sulfur metabolism in Achromobacter insuavis
Subsystem of Achromobacter_insuavis_AXX-A_fna_assembly_RAST_fbamodel_SEED_model (opencobra/COBRA.papers), a genome-scale metabolic model of Achromobacter insuavis. It holds 4 reactions and 10 genes.
The model file names no subsystems; reactions are grouped by the subsystem or pathway that their identifiers have in BiGG, VMH, KEGG or MetaCyc, so a group may be only a fragment of its pathway.

- 3 H2O + 3 NADP + H2S <-> 3 NADPH + 3 H+ + Sulfite in the cytosol_0. hydrogen-sulfide:NADP+ oxidoreductase (EC 1.8.1.2, 1.8.2.2), encoded by Achromobacter_insuavis_AXX-A.fna_assembly.RAST.CDS.1627.
- HCN + H2S2O3 <-> H+ + Sulfite + Thiocyanate in the cytosol_0. thiosulfate:cyanide sulfurtranserase (EC 2.8.1.1), encoded by Achromobacter_insuavis_AXX-A.fna_assembly.RAST.CDS.1204 or Achromobacter_insuavis_AXX-A.fna_assembly.RAST.CDS.5261 or Achromobacter_insuavis_AXX-A.fna_assembly.RAST.CDS.3754.
- 3-phosphoadenylylsulfate + trdrd -> Adenosine 3-5-bisphosphate + H+ + Sulfite + trdox in the cytosol_0. adenosine 3 5 bisphosphate sulfite oxidized thioredoxin oxidoreductase 3 phosphoadenosine 5 phosphosulfate forming (EC 1.8.4.8), encoded by (Achromobacter_insuavis_AXX-A.fna_assembly.RAST.CDS.3694 and Achromobacter_insuavis_AXX-A.fna_assembly.RAST.CDS.3694) or (Achromobacter_insuavis_AXX-A.fna_assembly.RAST.CDS.5233 or Achromobacter_insuavis_AXX-A.fna_assembly.RAST.CDS.4012 or Achromobacter_insuavis_AXX-A.fna_assembly.RAST.CDS.1924 or Achromobacter_insuavis_AXX-A.fna_assembly.RAST.CDS.4780).
- O2 + FMNH2 + methanesulfonate -> H2O + FMN + Formaldehyde + H+ + Sulfite in the cytosol_0. FMNH2-dependent monooxygenase (methanesulfonate) (EC 1.14.14.34), encoded by Achromobacter_insuavis_AXX-A.fna_assembly.RAST.CDS.2466.